One subsystem of AGORA2 Streptococcus agalactiae GB00097, a genome-scale metabolic model of Streptococcus agalactiae GB00097, version 2.01: 22 reactions and 36 genes.

1. acetate kinase, EC 2.7.2.1
   Acetate + ATP ⇌ Acetyl phosphate + ADP  (cytosol)
   Genes: WP_000047534.1 or SAG0310_RS111625

2. phosphotransacetylase, EC 2.3.1.8
   Acetyl-CoA + hydrogenphosphate ⇌ Acetyl phosphate + Coenzyme A  (cytosol)
   Genes: WP_032456148.1 or SAG0310_RS118275

3. acetoin dehydrogenase, EC 1.1.1.5
   (R)-Acetoin + Nicotinamide adenine dinucleotide → Diacetyl + proton + Nicotinamide adenine dinucleotide - reduced  (cytosol)
   Genes: SAG0310_RS117220

4. (R)-Acetoin racemase
   (R)-Acetoin ⇌ (S)-Acetoin  (cytosol)
   Genes: SAG0310_RS114020 or rpe [WP_000106173.1]

5. alcohol dehydrogenase (glycerol), EC 1.1.1.1
   D-Glyceraldehyde + proton + Nicotinamide adenine dinucleotide - reduced ⇌ Glycerol + Nicotinamide adenine dinucleotide  (cytosol)
   Genes: QOR44_RS07990 [WP_001200719.1] or SAG0310_RS112850 or SAG0310_RS112855

6. S lactate acetaldehyde lyase formate forming
   L-lactate → Acetaldehyde + Formate  (cytosol)
   Genes: SAG0310_RS115095

7. acetaldehyde dehydrogenase (acetylating), EC 1.2.1.10
   Acetaldehyde + Coenzyme A + Nicotinamide adenine dinucleotide ⇌ Acetyl-CoA + proton + Nicotinamide adenine dinucleotide - reduced  (cytosol)
   Genes: SAG0310_RS112855

8. Acetyl-CoA:carbon-dioxide ligase (ADP-forming), EC 6.4.1.2
   Acetyl-CoA + Carboxybiotin-carboxyl-carrier protein → Holocarboxylase (biotin covalent bound to Lys residue of apoC) + Malonyl-CoA  (cytosol)
   Genes: SAG0310_RS112215 and SAG0310_RS112210

9. L-Lactate dehydrogenase, irreversible
   2 Ferricytochrome c + L-lactate → 2 Ferrocytochrome C + 2 proton + Pyruvate  (cytosol)
   Genes: SAG0310_RS117605 or QOR44_RS04470 [WP_000127487.1] or SAG0310_RS120030 or WP_000197055.1

10. 2-aceto-2-hydroxybutanoate synthase, EC 2.2.1.6
   2-Oxobutanoate + proton + Pyruvate → (S)-2-Aceto-2-hydroxybutanoate + Carbon dioxide  (cytosol)
   Genes: WP_000140341.1

11. D-Lactate Dehydrogenase, EC 1.1.1.28
   D-lactate + Nicotinamide adenine dinucleotide ⇌ proton + Nicotinamide adenine dinucleotide - reduced + Pyruvate  (cytosol)
   Genes: SAG0310_RS116940 or SAG0310_RS116940

12. pyruvate formate lyase, EC 2.3.1.54
   Coenzyme A + Pyruvate → Acetyl-CoA + Formate  (cytosol)
   Genes: (SAG0310_RS113795 or SAG0310_RS110620) or (SAG0310_RS111165 or SAG0310_RS110650)

13. L-Lactate dehydrogenase (ubiquinone), EC 1.1.2.3
   L-lactate + Ubiquinone-8 → Pyruvate + Ubiquinol-8  (cytosol)
   Genes: SAG0310_RS117605 or QOR44_RS04470 [WP_000127487.1] or WP_000197055.1 or SAG0310_RS120030

14. L-Lactate dehydrogenase (menaquinone), EC 1.1.2.3
   L-lactate + Menaquinone 8 → Menaquinol 8 + Pyruvate  (cytosol)
   Genes: WP_000197055.1 or SAG0310_RS120030 or SAG0310_RS117605 or QOR44_RS04470 [WP_000127487.1]

15. Malic Enzyme (NADP), EC 1.1.1.40
   L-malate + Nicotinamide adenine dinucleotide phosphate → Carbon dioxide + Nicotinamide adenine dinucleotide phosphate - reduced + Pyruvate  (cytosol)
   Genes: SAG0310_RS119465

16. phosphoenolpyruvate carboxylase, reversible, EC 4.1.1.31
   proton + Oxaloacetate + hydrogenphosphate ⇌ Carbon dioxide + Water + Phosphoenolpyruvate  (cytosol)
   Genes: SAG0310_RS115970 or WP_000019275.1

17. Dihydroxyacetone phosphotransferase, EC 2.7.1.121
   glycerone + Phosphoenolpyruvate → Dihydroxyacetone phosphate + Pyruvate  (cytosol)
   Genes: SAG0310_RS113455 or SAG0310_RS113455 or SAG0310_RS113450 or SAG0310_RS113445

18. Pyrophosphate:acetate phosphotransferase
   Acetate + Diphosphate → Acetyl phosphate + hydrogenphosphate  (cytosol)
   Genes: WP_000237850.1 or SAG0310_RS115675 or WP_001074356.1 or SAG0310_RS115365

19. D-Lactate dehydrogenase irreversible, EC 1.1.2.4, 1.1.2.5
   2 Ferricytochrome c + D-lactate → 2 Ferrocytochrome C + 2 proton + Pyruvate  (cytosol)
   Genes: SAG0310_RS116940

20. Hydroxyacylglutathione Hydrolase, EC 3.1.2.6
   Water + (R)-S-lactoylglutathionate(1-) → Reduced glutathione + proton + D-lactate  (cytosol)
   Genes: SAG0310_RS117215

21. Lactoylglutathione Lyase, EC 4.4.1.5
   Reduced glutathione + methylglyoxal → (R)-S-lactoylglutathionate(1-)  (cytosol)
   Genes: SAG0310_RS119770 or WP_001116201.1

22. D-lactate dehydrogenase, EC 1.1.2.4
   D-lactate + Ubiquinone-8 → Pyruvate + Ubiquinol-8  (cytosol)
   Genes: SAG0310_RS116940

Genes: SAG0310_RS112855, SAG0310_RS112215, SAG0310_RS112210, WP_000140341.1, WP_000047534.1, SAG0310_RS111625, SAG0310_RS117220, SAG0310_RS114020, rpe, QOR44_RS07990, SAG0310_RS112850, SAG0310_RS113455, SAG0310_RS113450, SAG0310_RS113445, SAG0310_RS116940, SAG0310_RS117215, SAG0310_RS115095, SAG0310_RS119770, WP_001116201.1, SAG0310_RS117605, QOR44_RS04470, SAG0310_RS120030, WP_000197055.1, SAG0310_RS119465, SAG0310_RS113795, SAG0310_RS110620, SAG0310_RS111165, SAG0310_RS110650, SAG0310_RS115970, WP_000019275.1, WP_000237850.1, SAG0310_RS115675, WP_001074356.1, SAG0310_RS115365, WP_032456148.1, SAG0310_RS118275

Subsystem: Pyruvate metabolism